Path2Models BMID000000141592: Starch and sucrose metabolism
Organism: Ramlibacter tataouinensis (strain ATCC BAA-407 / DSM 14655 / LMG 21543 / TTB310)
14 reactions and 17 genes.
The model assigns no subsystems; reactions are grouped by the KEGG pathway of their KEGG reaction, so a group may be only a fragment of its pathway. Arrows are two-way because the pipeline did not curate directions.

reaction | equation | compartment | EC | gene rule | PMID
alpha-D-Glucose 6-phosphate ketol-isomerase | beta-D-fructofuranose 6-phosphate(2-) ⇌ alpha-D-glucose 6-phosphate(2-) | intracellular | 5.3.1.9 | Rta_35160 | -
ATP:alpha-D-glucose 6-phosphotransferase | H(+) + alpha-D-glucose 6-phosphate(2-) + ADP ⇌ ATP + alpha-D-glucose | intracellular | 2.7.1.1, 2.7.1.2 | Rta_07340 | -
D-Glucoside glucohydrolase | H2O + D-glucoside ⇌ a primary alcohol + alpha-D-glucose | intracellular | 3.2.1.21 | Rta_06220 | -
alpha-D-Glucose 6-phosphate phosphohydrolase | H2O + alpha-D-glucose 6-phosphate(2-) ⇌ phosphate + alpha-D-glucose | intracellular | 3.1.3.9 | Rta_07340 | -
UDPglucose:D-glucose-6-phosphate 1-alpha-D-glucosyltransferase | H(+) + UDP + alpha,alpha-trehalose 6-phosphate(2-) ⇌ alpha-D-glucose 6-phosphate(2-) + UDP-D-glucose(2-) | intracellular | 2.4.1.15 | Rta_36500 or MetaCyc_GHCU_3750_MONOMER | -
alpha-D-Glucose 1-phosphate 1,6-phosphomutase | alpha-D-glucose 6-phosphate(2-) ⇌ alpha-D-glucose 1-phosphate(2-) | intracellular | 5.4.2.10, 5.4.2.2, 5.4.2.5, 5.4.2.6, 5.4.2.8 | MetaCyc_GHCU_713_MONOMER or MetaCyc_GHCU_1133_MONOMER | -
UTP:alpha-D-glucose-1-phosphate uridylyltransferase | H(+) + diphosphate(3-) + UDP-D-glucose(2-) ⇌ H(+) + UTP (3-) + alpha-D-glucose 1-phosphate(2-) | intracellular | 2.7.7.9 | Rta_31460 or MetaCyc_GHCU_3230_MONOMER | -
CTP:alpha-D-glucose-1-phosphate cytidylyltransferase | H(+) + diphosphate(3-) + CDP-D-glucose(2-) ⇌ H(+) + CTP(3-) + alpha-D-glucose 1-phosphate(2-) | intracellular | 2.7.7.33 | Rta_24830 or MetaCyc_GHCU_2551_MONOMER | -
UDP-glucose:NAD+ 6-oxidoreductase | H2O + UDP-D-glucose(2-) + 2 NAD(+) ⇌ 3 H(+) + 2 NADH(2-) + UDP-alpha-D-glucuronate(3-) | intracellular | 1.1.1.22 | Rta_16110 or MetaCyc_GHCU_1662_MONOMER | -
ATP:D-fructose 6-phosphotransferase | H(+) + ADP + beta-D-fructofuranose 6-phosphate(2-) ⇌ beta-D-fructofuranose + ATP | intracellular | 2.7.1.1, 2.7.1.4 | Rta_13720 | -
Trehalose-6-phosphate phosphohydrolase | H2O + alpha,alpha-trehalose 6-phosphate(2-) ⇌ alpha,alpha-trehalose + phosphate | intracellular | 3.1.3.12 | Rta_36480 or MetaCyc_GHCU_3748_MONOMER | -
1,4-beta-D-Glucan glucohydrolase | H2O + Cellulose ⇌ beta-D-glucose + Cellulose | intracellular | 3.2.1.21 | Rta_06220 | -
cellobiose glucohydrolase | H2O + cellobiose ⇌ 2 beta-D-glucose | intracellular | 3.2.1.21 | Rta_06220 | -
1,4-(1,3;1,4)-beta-D-Glucan 4-glucanohydrolase | H2O + Cellulose ⇌ cellobiose + Cellulose | intracellular | 3.2.1.4, 3.2.1.91 | Rta_10360 | -